A KEGG organism pathway
Organism: Alteromonas sp. 76-1 (Prokaryotes > Bacteria > other Gammaproteobacteria > Alteromonas)
Genes are placed on KEGG's reference pathway by orthology. The organism may not use every step.
Only part of this genome's gene assignments is listed here.

## Reactions
Sulfate <=> Adenylyl sulfate. ATP + Sulfate <=> Diphosphate + Adenylyl sulfate (R00529, EC 2.7.7.4). Catalysed by sulfate adenylyltransferase subunit 1: ALT761_01216.
3-(Methylthio)propanoyl-CoA => 3-(Methylthio)acryloyl-CoA. 3-(Methylthio)propanoyl-CoA + Acceptor <=> 3-(Methylthio)acryloyl-CoA + Reduced acceptor (R11130, EC 1.3.99.41). Catalysed by 3-(methylsulfanyl)propanoyl-CoA dehydrogenase: ALT761_00656, ALT761_02343.
3'-Phosphoadenylyl sulfate => Adenylyl sulfate. 3'-Phosphoadenylyl sulfate + H2O <=> Adenylyl sulfate + Orthophosphate (R00508, EC 3.1.3.7). Catalysed by 3'(2'), 5'-bisphosphate nucleotidase: ALT761_01217.
Thiosulfate => Sulfite. Thiosulfate + Cyanide ion <=> Sulfite + Thiocyanate (R01931, EC 2.8.1.1). Catalysed by thiosulfate/3-mercaptopyruvate sulfurtransferase: ALT761_02009.
L-Homoserine => O-Succinyl-L-homoserine. Succinyl-CoA + L-Homoserine <=> CoA + O-Succinyl-L-homoserine (R01777, EC 2.3.1.46). Catalysed by homoserine O-acetyltransferase/O-succinyltransferase: ALT761_01405.

Name of this pathway: Sulfur metabolism - Alteromonas sp. 76-1
KEGG pathway alte00920
Class: Metabolism > Energy metabolism

Sulfur is an essential element for life and the metabolism of organic sulfur compounds plays an important role in the global sulfur cycle. Sulfur occurs in various oxidation states ranging from +6 in sulfate to -2 in sulfide (H2S). Sulfate reduction can occur in both an energy consuming assimilatory pathway and an energy producing dissimilatory pathway. The assimilatory pathway, which is found in a wide range of organisms, produces reduced sulfur compounds for the biosynthesis of S-containing amino acids and does not lead to direct excretion of sulfide. In the dissimilatory pathway, which is restricted to obligatory anaerobic bacterial and archaeal lineages, sulfate (or sulfur) is the terminal electron acceptor of the respiratory chain producing large quantities of inorganic sulfide. Both pathways start from the activation of sulfate by reaction with ATP to form adenylyl sulfate (APS). In the assimilatory pathway APS is converted to 3'-phosphoadenylyl sulfate (PAPS) and then reduced to sulfite, and sulfite is further reduced to sulfide by the assimilatory sulfite reductase. In the dissimilatory pathway APS is directly reduced to sulfite, and sulfite is further reduced to sulfide by the dissimilatory sulfite reductase. The capacity for oxidation of sulfur is quite widespread among bacteria and archaea, comprising phototrophs and chemolithoautotrophs. The SOX (sulfur-oxidation) system is a well-known sulfur oxidation pathway and is found in both photosynthetic and non-photosynthetic sulfur-oxidizing bacteria. Green sulfur bacteria and purple sulfur bacteria carry out anoxygenic photosynthesis with reduced sulfur compounds such as sulfide and elemental sulfur, as well as thiosulfate (in some species with the SOX system), as the electron donor for photoautotrophic growth. In some chemolithoautotrophic sulfur oxidizers (such as Thiobacillus denitrificans), it has been suggested that dissimilatory sulfur reduction enzymes operate in the reverse direction, forming a sulfur oxidation pathway from sulfite to APS and then to sulfate.

## Modules complete in this genome
Assimilatory sulfate reduction, sulfate => H2S (M00176)
